One subsystem of iECNA114_1301 (pascalaldo/bigg_models_data), a genome-scale metabolic model of an organism or community that the file does not name: 3 reactions and 3 genes.

reaction | equation | compartment | EC | gene rule | PMID
Piperideine dehydrogenase | 2 H2O + Piperideine + Nicotinamide adenine dinucleotide => H+ + 5-Aminopentanoate + Nicotinamide adenine dinucleotide - reduced | cytosol | 1.5.1 | ECNA114_3206 | -
glutarate-semialdehyde:NAD+ oxidoreductase | H2O + 5-Oxopentanoate + Nicotinamide adenine dinucleotide <=> 2 H+ + Nicotinamide adenine dinucleotide - reduced + Glutarate | cytosol | 1.2.1.20 | ECNA114_2692 | -
glutaryl-CoA synthetase | ATP + Coenzyme A + Glutarate => Phosphate + ADP + Glutaryl-CoA | cytosol | 6.2.1.6 | ECNA114_0664 | -

Subsystem: Lysine Metabolism